One subsystem of Model Exported from COBRA Toolbox (emilpaulitz/PCM), a genome-scale metabolic model of an organism or community that the file does not name: 6 reactions and 2 genes.

- Adenosine 5-triphosphate + Uridine diphosphate => Adenosine 5-diphosphate + Uridine triphosphate in the chloroplast. ATP:UDP phosphotransferase (EC 2.7.4.6), encoded by ATShahdara_5G61810.
- Adenosine 5-diphosphate + Uridine diphosphate => Adenosine 5-triphosphate + Uridine 5-phosphate in the chloroplast. ATP:UMP phosphotransferase (reversible), encoded by ATShahdara_3G27900.
- Adenosine 5-triphosphate + Uridine 5-phosphate => Adenosine 5-diphosphate + Uridine diphosphate in the chloroplast. ATP:UMP phosphotransferase, encoded by ATShahdara_3G27900.
- Adenosine 5-diphosphate + CDP => Adenosine 5-triphosphate + Cytidine 5-monophosphate in the chloroplast. ATP:CMP phosphotransferase (reversible), no gene assigned. Imported from aragem model, gpr from Uniprot
- Adenosine 5-triphosphate + Cytidine 5-monophosphate => Adenosine 5-diphosphate + CDP in the chloroplast. ATP:CMP phosphotransferase, no gene assigned. Imported from aragem model, gpr from Uniprot
- Adenosine 5-triphosphate + CDP => Adenosine 5-diphosphate + Cytidine triphosphate in the chloroplast. ATP:CDP phosphotransferase (EC 2.7.4.6), encoded by ATShahdara_5G61810.

Genes: ATShahdara_5G61810, ATShahdara_3G27900

Subsystem: MetaCyc:pyrimidine ribonucleotides interconversion